2023-04-19_First_EC_model (eljungqvist/eciGEL): Tryptophan metabolism
Organism: an organism or community that the file does not name
10 reactions and 7 genes.
The model file names no subsystems; reactions are grouped by the subsystem or pathway that their identifiers have in BiGG, VMH, KEGG or MetaCyc, so a group may be only a fragment of its pathway.

1. 2-oxoadipate dehydrogenase complex (R01933_EXP_1), EC 1.2.4.2, 1.8.1.4, 2.3.1.61
   NAD+ + CoA + 2-Oxoadipate → NADH + CO2 + Glutaryl-CoA  (cytosol)
   Genes: G_IB49_15580 [IB49_15580]

2. 2-oxoadipate dehydrogenase complex (R01933_EXP_2), EC 1.2.4.2, 1.8.1.4, 2.3.1.61
   NAD+ + CoA + 2-Oxoadipate → NADH + CO2 + Glutaryl-CoA  (cytosol)
   Genes: G_IB49_15395 [IB49_15395]

3. 2-oxoadipate dehydrogenase complex (R01933_EXP_3), EC 1.2.4.2, 1.8.1.4, 2.3.1.61
   NAD+ + CoA + 2-Oxoadipate → NADH + CO2 + Glutaryl-CoA  (cytosol)
   Genes: G_IB49_03685 [IB49_03685]

4. Indole-3-acetamide amidohydrolase (R03096_EXP_1), EC 3.5.1.4, 3.5.1.-
   H2O + (Indol-3-yl)acetamide → Ammonia + H+ + Indole-3-acetate  (cytosol)
   Genes: G_IB49_11830 [IB49_11830]

5. Indole-3-acetamide amidohydrolase (R03096_EXP_2), EC 3.5.1.4, 3.5.1.-
   H2O + (Indol-3-yl)acetamide → Ammonia + H+ + Indole-3-acetate  (cytosol)
   Genes: G_IB49_03125 [IB49_03125]

6. 2-Aminomuconate semialdehyde:NAD+ 6-oxidoreductase (R03889), EC 1.2.1.32
   H2O + NAD+ + 2-Aminomuconate semialdehyde → NADH + H+ + 2-Aminomuconate  (cytosol)
   Genes: G_IB49_05715 [IB49_05715]

7. 5-Hydroxyindoleacetaldehyde:NAD+ oxidoreductase (R04903), EC 1.2.1.3
   H2O + NAD+ + 5-Hydroxyindoleacetaldehyde → NADH + 2 H+ + 5-Hydroxyindoleacetate  (cytosol)
   Genes: G_IB49_05715 [IB49_05715]

8. 3-(indol-3-yl)pyruvate carboxy-lyase [(2-indol-3-yl)acetaldehyde-forming] (R01974), EC 4.1.1.43, 4.1.1.74
   H+ + Indolepyruvate → CO2 + Indole-3-acetaldehyde  (cytosol)
   Genes: G_IB49_12360 [IB49_12360]

9. 3-(indol-3-yl)pyruvate carboxy-lyase [(2-indol-3-yl)acetaldehyde-forming] (reversible) (R01974_REV), EC 4.1.1.43, 4.1.1.74
   CO2 + Indole-3-acetaldehyde → H+ + Indolepyruvate  (cytosol)
   Genes: G_IB49_12360 [IB49_12360]

10. Indole-3-acetaldehyde:NAD+ oxidoreductase (R02678), EC 1.2.1.3
   H2O + NAD+ + Indole-3-acetaldehyde → NADH + 2 H+ + Indole-3-acetate  (cytosol)
   Genes: G_IB49_05715 [IB49_05715]

Genes: G_IB49_15580, G_IB49_15395, G_IB49_03685, G_IB49_12360, G_IB49_05715, G_IB49_11830, G_IB49_03125